One subsystem of etl1_transposed_filled_constrained (YahyaFarooqi/AntiGEM), a genome-scale metabolic model of Bacillus subtilis subsp. subtilis str. 168: 8 reactions and 10 genes.
The model file names no subsystems; reactions are grouped by the subsystem or pathway that their identifiers have in BiGG, VMH, KEGG or MetaCyc, so a group may be only a fragment of its pathway.

- 2-Amino-4-hydroxy-6-(erythro-1,2,3-trihydroxypropyl)dihydropteridine triphosphate + 3 H2O → Dihydroneopterin + 2 H+ + 3 Phosphate in the cytosol. Alkaline phosphatase  Dihydroneopterin (EC 3.1.3.1), encoded by phoA [BSU09410] or phoB [BSU05740]. KEGG R04620; MetaNetX MNXR139295.
- Glycolaldehyde + H2O + Nicotinamide adenine dinucleotide → Glycolate + 2 H+ + Nicotinamide adenine dinucleotide - reduced in the cytosol. Glycolaldehyde dehydrogenase (EC 1.2.1.21), encoded by aldY [BSU38830] or aldX [BSU39860] or dhaS [BSU19310]. Rhea 20004, 20002; KEGG R01333; MetaNetX MNXR100060.
- 2 Amino 4 hydroxy 6 hydroxymethyl 7 8 dihydropteridine + ATP → 2 Amino 4 hydroxy 6 hydroxymethyl 7 8 dihydropteridine diphosphate + AMP + H+ in the cytosol. 2-amino-4-hydroxy-6-hydroxymethyldihydropteridine diphosphokinase, encoded by folK [BSU00790]. MetaNetX MNXR138523.
- 2 Amino 4 hydroxy 6 hydroxymethyl 7 8 dihydropteridine diphosphate + 4-Aminobenzoate → Dihydropteroate + Diphosphate in the cytosol. Dihydropteroate synthase (EC 2.5.1.15), encoded by folP [BSU00770]. MetaNetX MNXR143108.
- 5,10-Methylenetetrahydrofolate + Nicotinamide adenine dinucleotide phosphate ⇌ 5,10-Methenyltetrahydrofolate + Nicotinamide adenine dinucleotide phosphate - reduced in the cytosol. Methylenetetrahydrofolate dehydrogenase (NADP) (EC 1.5.1.5), encoded by folD [BSU24310]. Rhea 22814, 22813; KEGG R01220; MetaNetX MNXR101749.
- H2O + 5,10-Methenyltetrahydrofolate ⇌ 10-Formyltetrahydrofolate + H+ in the cytosol. Methenyltetrahydrofolate cyclohydrolase (EC 3.5.4.9, 1.5.1.15), encoded by folD [BSU24310]. Rhea 23701, 23700; KEGG R01655; MetaNetX MNXR101748.
- 10-Formyltetrahydrofolate + H2O → Formate + H+ + 5,6,7,8-Tetrahydrofolate in the cytosol. Formyltetrahydrofolate deformylase (EC 3.5.1.10), encoded by purU [BSU13110]. Rhea 19833, 19835; KEGG R00944; MetaNetX MNXR99669.
- 2 H+ + 5,10-Methylenetetrahydrofolate + Nicotinamide adenine dinucleotide phosphate - reduced → 5-Methyltetrahydrofolate + Nicotinamide adenine dinucleotide phosphate in the cytosol. 5 10 methylenetetrahydrofolatereductase  NADPH (EC 1.5.1.20), encoded by samT [BSU11010]. Rhea 19817, 19818; KEGG R01224; MetaNetX MNXR101752.

Subsystem: Folate Metabolism